Fatty acid biosynthesis (odd-chain) in Homo sapiens
Subsystem of Generic genome-scale metabolic model of Homo sapiens (QuantitativeBiology/ai-hackathon-humangem), a genome-scale metabolic model of Homo sapiens. It holds 29 reactions and 1 gene.

- [ACP] + propanoyl-CoA → CoA + propanoyl-[ACP] in the cytosol. fatty acid synthase ([ACP]) (EC 2.3.1.85), encoded by FASN.
- H+ + malonyl-[ACP] + propanoyl-[ACP] → [ACP] + 3-oxopentanoyl-[ACP] + CO2 in the cytosol. fatty acid synthase (malonyl-[ACP]) (EC 2.3.1.85), encoded by FASN.
- 3-oxopentanoyl-[ACP] + H+ + NADPH → 3-hydroxypentanoyl-[ACP] + NADP+ in the cytosol. fatty acid synthase (3-oxopentanoyl-[ACP]) (EC 2.3.1.85), encoded by FASN.
- 3-hydroxypentanoyl-[ACP] → (2E)-pentenoyl-[ACP] + H2O in the cytosol. fatty acid synthase (3-hydroxypentanoyl-[ACP]) (EC 2.3.1.85), encoded by FASN.
- (2E)-pentenoyl-[ACP] + H+ + NADPH → NADP+ + pentanoyl-[ACP] in the cytosol. fatty acid synthase ((2E)-pentenoyl-[ACP]) (EC 2.3.1.85), encoded by FASN.
- H+ + malonyl-[ACP] + pentanoyl-[ACP] → [ACP] + 3-oxoheptanoyl-[ACP] + CO2 in the cytosol. fatty acid synthase (malonyl-[ACP]) (EC 2.3.1.85), encoded by FASN.
- 3-oxoheptanoyl-[ACP] + H+ + NADPH → 3-hydroxyheptanoyl-[ACP] + NADP+ in the cytosol. fatty acid synthase (3-oxoheptanoyl-[ACP]) (EC 2.3.1.85), encoded by FASN.
- 3-hydroxyheptanoyl-[ACP] → (2E)-heptenoyl-[ACP] + H2O in the cytosol. fatty acid synthase (3-hydroxyheptanoyl-[ACP]) (EC 2.3.1.85), encoded by FASN.
- (2E)-heptenoyl-[ACP] + H+ + NADPH → heptanoyl-[ACP] + NADP+ in the cytosol. fatty acid synthase ((2E)-heptenoyl-[ACP]) (EC 2.3.1.85), encoded by FASN.
- H+ + heptanoyl-[ACP] + malonyl-[ACP] → [ACP] + 3-oxononanoyl-[ACP] + CO2 in the cytosol. fatty acid synthase (heptanoyl-[ACP]) (EC 2.3.1.85), encoded by FASN.
- 3-oxononanoyl-[ACP] + H+ + NADPH → 3-hydroxynonanoyl-[ACP] + NADP+ in the cytosol. fatty acid synthase (3-oxononanoyl-[ACP]) (EC 2.3.1.85), encoded by FASN.
- 3-hydroxynonanoyl-[ACP] → (2E)-nonenoyl-[ACP] + H2O in the cytosol. fatty acid synthase (3-hydroxynonanoyl-[ACP]) (EC 2.3.1.85), encoded by FASN.
- (2E)-nonenoyl-[ACP] + H+ + NADPH → NADP+ + nonanoyl-[ACP] in the cytosol. fatty acid synthase ((2E)-nonenoyl-[ACP]) (EC 2.3.1.85), encoded by FASN.
- H+ + malonyl-[ACP] + nonanoyl-[ACP] → [ACP] + 3-oxoundecanoyl-[ACP] + CO2 in the cytosol. fatty acid synthase (malonyl-[ACP]) (EC 2.3.1.85), encoded by FASN.
- 3-oxoundecanoyl-[ACP] + H+ + NADPH → 3-hydroxyundecanoyl-[ACP] + NADP+ in the cytosol. fatty acid synthase (3-oxoundecanoyl-[ACP]) (EC 2.3.1.85), encoded by FASN.
- 3-hydroxyundecanoyl-[ACP] → (2E)-undecenoyl-[ACP] + H2O in the cytosol. fatty acid synthase (3-hydroxyundecanoyl-[ACP]) (EC 2.3.1.85), encoded by FASN.
- (2E)-undecenoyl-[ACP] + H+ + NADPH → NADP+ + undecanoyl-[ACP] in the cytosol. fatty acid synthase ((2E)-undecenoyl-[ACP]) (EC 2.3.1.85), encoded by FASN.
- H+ + malonyl-[ACP] + undecanoyl-[ACP] → [ACP] + 3-oxotridecanoyl-[ACP] + CO2 in the cytosol. fatty acid synthase (malonyl-[ACP]) (EC 2.3.1.85), encoded by FASN.
- 3-oxotridecanoyl-[ACP] + H+ + NADPH → 3-hydroxytridecanoyl-[ACP] + NADP+ in the cytosol. fatty acid synthase (3-oxotridecanoyl-[ACP]) (EC 2.3.1.85), encoded by FASN.
- 3-hydroxytridecanoyl-[ACP] → (2E)-tridecenoyl-[ACP] + H2O in the cytosol. fatty acid synthase (3-hydroxytridecanoyl-[ACP]) (EC 2.3.1.85), encoded by FASN.
- (2E)-tridecenoyl-[ACP] + H+ + NADPH → NADP+ + tridecanoyl-[ACP] in the cytosol. fatty acid synthase ((2E)-tridecenoyl-[ACP]) (EC 2.3.1.85), encoded by FASN.
- H+ + malonyl-[ACP] + tridecanoyl-[ACP] → [ACP] + 3-oxopentadecanoyl-[ACP] + CO2 in the cytosol. fatty acid synthase (malonyl-[ACP]) (EC 2.3.1.85), encoded by FASN.
- 3-oxopentadecanoyl-[ACP] + H+ + NADPH → 3-hydroxypentadecanoyl-[ACP] + NADP+ in the cytosol. fatty acid synthase (3-oxopentadecanoyl-[ACP]) (EC 2.3.1.85), encoded by FASN.
- 3-hydroxypentadecanoyl-[ACP] → (2E)-pentadecenoyl-[ACP] + H2O in the cytosol. fatty acid synthase (3-hydroxypentadecanoyl-[ACP]) (EC 2.3.1.85), encoded by FASN.
- (2E)-pentadecenoyl-[ACP] + H+ + NADPH → NADP+ + pentadecanoyl-[ACP] in the cytosol. fatty acid synthase ((2E)-pentadecenoyl-[ACP]) (EC 2.3.1.85), encoded by FASN.
- H+ + malonyl-[ACP] + pentadecanoyl-[ACP] → [ACP] + 3-oxoheptadecanoyl-[ACP] + CO2 in the cytosol. fatty acid synthase (malonyl-[ACP]) (EC 2.3.1.85), encoded by FASN.
- 3-oxoheptadecanoyl-[ACP] + H+ + NADPH → 3-hydroxyheptadecanoyl-[ACP] + NADP+ in the cytosol. fatty acid synthase (3-oxoheptadecanoyl-[ACP]) (EC 2.3.1.85), encoded by FASN.
- 3-hydroxyheptadecanoyl-[ACP] → (2E)-heptadecenoyl-[ACP] + H2O in the cytosol. fatty acid synthase (3-hydroxyheptadecanoyl-[ACP]) (EC 2.3.1.85), encoded by FASN.
- (2E)-heptadecenoyl-[ACP] + H+ + NADPH → heptadecanoyl-[ACP] + NADP+ in the cytosol. fatty acid synthase ((2E)-heptadecenoyl-[ACP]) (EC 2.3.1.85), encoded by FASN.